One subsystem of Path2Models BMID000000141892, a genome-scale metabolic model of Buchnera aphidicola subsp. Acyrthosiphon pisum (strain Tuc7): 17 reactions and 19 genes.
The model assigns no subsystems; reactions are grouped by the KEGG pathway of their KEGG reaction, so a group may be only a fragment of its pathway. Arrows are two-way because the pipeline did not curate directions.

1. ATP:L-aspartate 4-phosphotransferase, EC 2.7.2.4
   ATP + L-aspartate(1-) ⇌ 4-phosphonato-L-aspartic acid(2-) + ADP  (intracellular)
   Genes: BUAPTUC7_193 or MetaCyc_BU194_MONOMER
   KEGG R00480

2. L-Aspartate-4-semialdehyde:NADP+ oxidoreductase (phosphorylating), EC 1.2.1.11
   H(+) + 4-phosphonato-L-aspartic acid(2-) + NADPH ⇌ L-aspartate 4-semialdehyde + NADP(+) + phosphate  (intracellular)
   Genes: BUAPTUC7_442 or MetaCyc_BU448_MONOMER
   KEGG R02291

3. L-Homoserine:NAD+ oxidoreductase, EC 1.1.1.3
   H(+) + NADH(2-) + L-aspartate 4-semialdehyde ⇌ L-homoserine zwitterion + NAD(+)  (intracellular)
   Genes: BUAPTUC7_193
   KEGG R01773

4. L-homoserine:NADP+ oxidoreductase, EC 1.1.1.3
   H(+) + L-aspartate 4-semialdehyde + NADPH ⇌ L-homoserine zwitterion + NADP(+)  (intracellular)
   Genes: BUAPTUC7_193 or MetaCyc_BU194_MONOMER
   KEGG R01775

5. Methylthioadenosine methylthioribohydrolase, EC 3.2.2.16, 3.2.2.9
   adenine + 5-S-methyl-5-thio-alpha-D-ribofuranose ⇌ 5'-S-methyl-5'-thioadenosine + H2O  (intracellular)
   Genes: BUAPTUC7_209 or MetaCyc_BU210_MONOMER
   KEGG R01401

6. S-adenosylmethioninamine:putrescine 3-aminopropyltransferase, EC 2.5.1.16
   H(+) + spermidine(3+) + 5'-S-methyl-5'-thioadenosine ⇌ putrescine + S-adenosylmethioninaminium  (intracellular)
   Genes: BUAPTUC7_208 or MetaCyc_BU209_MONOMER
   KEGG R01920

7. S-adenosyl-L-methionine carboxy-lyase [(5-deoxy-5-adenosyl)(3-aminopropyl)methylsulfonium-forming], EC 4.1.1.50
   H(+) + S-adenosyl-L-methionine ⇌ CO(2) + S-adenosylmethioninaminium  (intracellular)
   Genes: BUAPTUC7_207 or MetaCyc_BU208_MONOMER
   KEGG R00178

8. S-adenosylmethioninamine:spermidine 3-aminopropyltransferase, EC 2.5.1.16, 2.5.1.22
   H(+) + 5'-S-methyl-5'-thioadenosine + spermine(4+) ⇌ spermidine(3+) + S-adenosylmethioninaminium  (intracellular)
   Genes: BUAPTUC7_208
   KEGG R02869

9. S-Adenosyl-L-homocysteine homocysteinylribohydrolase, EC 3.2.2.9
   adenine + S-(5-deoxy-D-ribos-5-yl)-L-homocysteine zwitterion ⇌ S-adenosyl-L-homocysteine + H2O  (intracellular)
   Genes: BUAPTUC7_209 or MetaCyc_BU210_MONOMER
   KEGG R00194

10. S-Adenosyl-L-methionine:L-homocysteine S-methyltransferase, EC 2.1.1.-, 2.1.1.10
   H(+) + S-adenosyl-L-homocysteine + L-methionine zwitterion ⇌ homocysteine zwitterion + S-adenosyl-L-methionine  (intracellular)
   Genes: BUAPTUC7_030
   KEGG R00650

11. ATP:L-methionine S-adenosyltransferase, EC 2.5.1.6
   H2O + ATP + L-methionine zwitterion ⇌ diphosphate(3-) + S-adenosyl-L-methionine + phosphate  (intracellular)
   Genes: BUAPTUC7_402 or MetaCyc_BU408_MONOMER
   KEGG R00177

12. 5-Methyltetrahydropteroyltri-L-glutamate:L-homocysteine S-methyltransferase, EC 2.1.1.14
   homocysteine zwitterion + 5-methyltetrahydropteroyltri-L-glutamate(4-) ⇌ tetrahydropteroyltri-L-glutamate(4-) + L-methionine zwitterion  (intracellular)
   Genes: BUAPTUC7_030 or MetaCyc_BU030_MONOMER
   KEGG R04405

13. 5-Methyltetrahydrofolate:L-homocysteine S-methyltransferase, EC 2.1.1.13, 2.1.1.14
   L-methionine zwitterion + (6S)-5,6,7,8-tetrahydrofolate ⇌ homocysteine zwitterion + 5-methyltetrahydrofolate(2-)  (intracellular)
   Genes: BUAPTUC7_030 or MetaCyc_BU030_MONOMER
   KEGG R00946

14. Trimethylaminoacetate:L-homosysteine S-methyltransferase, EC 2.1.1.5
   homocysteine zwitterion + betaine ⇌ N,N-dimethylglycine zwitterion + L-methionine zwitterion  (intracellular)
   Genes: BUAPTUC7_030
   KEGG R02821

15. N-Formyl-L-methionine amidohydrolase, EC 3.5.1.31
   H2O + N-formyl-L-methioninate ⇌ formate + L-methionine zwitterion  (intracellular)
   Genes: MetaCyc_BU496_MONOMER
   KEGG R00653

16. O3-acetyl-L-serine:hydrogen-sulfide 2-amino-2-carboxyethyltransferase, EC 2.5.1.47, 2.5.1.49, 2.5.1.65, 4.2.99.8
   acetate + L-cysteine zwitterion ⇌ O-acetyl-L-serine zwitterion + hydrogen sulfide  (intracellular)
   Genes: BUAPTUC7_066 or MetaCyc_BU066_MONOMER
   KEGG R00897

17. acetyl-CoA:L-serine O-acetyltransferase, EC 2.3.1.30
   CoA + O-acetyl-L-serine zwitterion ⇌ acetyl-CoA(4-) + L-serine  (intracellular)
   Genes: BUAPTUC7_054 or MetaCyc_BU054_MONOMER
   KEGG R00586

Genes: BUAPTUC7_193, MetaCyc_BU194_MONOMER, BUAPTUC7_442, MetaCyc_BU448_MONOMER, BUAPTUC7_209, MetaCyc_BU210_MONOMER, BUAPTUC7_208, MetaCyc_BU209_MONOMER, BUAPTUC7_207, MetaCyc_BU208_MONOMER, BUAPTUC7_030, MetaCyc_BU030_MONOMER, BUAPTUC7_402, MetaCyc_BU408_MONOMER, BUAPTUC7_066, MetaCyc_BU066_MONOMER, BUAPTUC7_054, MetaCyc_BU054_MONOMER, MetaCyc_BU496_MONOMER

Subsystem: Cysteine and methionine metabolism